One subsystem of azospira_genomic (mishakula-group/community_sampling), a genome-scale metabolic model of an organism or community that the file does not name: 54 reactions and 14 genes.
The model file names no subsystems; reactions are grouped by the subsystem or pathway that their identifiers have in BiGG, VMH, KEGG or MetaCyc, so a group may be only a fragment of its pathway.

1. (3R)-3-Hydroxybutanoyl-[acyl-carrier-protein] hydro-lyase, EC 4.2.1.59, 4.2.1.58, 4.2.1.60, 4.2.1.61
   (R)-3-Hydroxybutanoyl-[acylarrier protein]0 [oryzae_c] + 0.01 oryzae__3HAD40_1_oryzae_c upper bound [fraction_reaction] → H2O0 [oryzae_c] + But-2-enoyl-[acylarrier protein]0 [oryzae_c]
   Genes: oryzae_NC_016616_1_2835412_2834942

2. Butyryl-[acyl-carrier protein]:malonyl-CoA C-acyltransferase(decarboxylating, oxoacyl- and enoyl-reducing), EC 2.3.1.86
   H+0 [oryzae_c] + NADH0 [oryzae_c] + But-2-enoyl-[acylarrier protein]0 [oryzae_c] + 0.01 oryzae_rxn05322_oryzae_c0_oryzae_c lower bound [fraction_reaction] → NAD0 [oryzae_c] + Butyryl-ACP0 [oryzae_c]
   Genes: oryzae_NC_016616_1_1687961_1689478 or oryzae_NC_016616_1_2188795_2187230 or oryzae_NC_016616_1_2339982_2339209 or oryzae_NC_016616_1_2983166_2981532 or oryzae_NC_016616_1_323658_322048 or oryzae_NC_016616_1_3243059_3243808 or oryzae_NC_016616_1_3448356_3446692 or oryzae_NC_016616_1_638917_637235

3. butyryl-[acyl-carrier protein]:malonyl-[acyl-carrier-protein] C-acyltransferase (decarboxylating), EC 2.3.1.86
   H+0 [oryzae_c] + Butyryl-ACP0 [oryzae_c] + Malonyl-acylarrierprotein-0 [oryzae_c] + 0.01 oryzae_rxn05346_oryzae_c0_oryzae_c upper bound [fraction_reaction] → CO20 [oryzae_c] + 3-Oxohexanoyl-[acp]0 [oryzae_c] + ACP0 [oryzae_c]
   Genes: oryzae_NC_016616_1_1687961_1689478 or oryzae_NC_016616_1_2188795_2187230 or oryzae_NC_016616_1_2605462_2606418 or oryzae_NC_016616_1_2608588_2609817 or oryzae_NC_016616_1_2983166_2981532 or oryzae_NC_016616_1_323658_322048 or oryzae_NC_016616_1_3448356_3446692 or oryzae_NC_016616_1_638917_637235

4. (3R)-3-Hydroxyhexanoyl-[acyl-carrier-protein]:NADP+ oxidoreductase, EC 2.3.1.86
   NADP0 [oryzae_c] + D-3-Hydroxyhexanoyl-[acp]0 [oryzae_c] + 0.01 oryzae__3OAR60_oryzae_c upper bound [fraction_reaction] ⇌ H+0 [oryzae_c] + NADPH0 [oryzae_c] + 3-Oxohexanoyl-[acp]0 [oryzae_c] + 0.01 oryzae__3OAR60_oryzae_c lower bound [fraction_reaction]
   Genes: oryzae_NC_016616_1_1687961_1689478 or oryzae_NC_016616_1_2188795_2187230 or oryzae_NC_016616_1_2607386_2608138 or oryzae_NC_016616_1_2690080_2690805 or oryzae_NC_016616_1_2983166_2981532 or oryzae_NC_016616_1_323658_322048 or oryzae_NC_016616_1_3448356_3446692 or oryzae_NC_016616_1_638917_637235

5. Tetradecanoyl-[acyl-carrier protein]:malonyl-CoA C-acyltransferase(decarboxylating, oxoacyl- and enoyl-reducing), EC 2.3.1.86
   H+0 [oryzae_c] + NADH0 [oryzae_c] + (2E)-Tetradecenoyl-[acp]0 [oryzae_c] + 0.01 oryzae_rxn05323_oryzae_c0_oryzae_c lower bound [fraction_reaction] → NAD0 [oryzae_c] + Myristoyl-ACP0 [oryzae_c]
   Genes: oryzae_NC_016616_1_1687961_1689478 or oryzae_NC_016616_1_2188795_2187230 or oryzae_NC_016616_1_2339982_2339209 or oryzae_NC_016616_1_2983166_2981532 or oryzae_NC_016616_1_323658_322048 or oryzae_NC_016616_1_3243059_3243808 or oryzae_NC_016616_1_3448356_3446692 or oryzae_NC_016616_1_638917_637235

6. Tetradecanoyl-[acyl-carrier protein]:malonyl-[acyl-carrier-protein] C-acyltransferase (decarboxylating), EC 2.3.1.86
   H+0 [oryzae_c] + Myristoyl-ACP0 [oryzae_c] + Malonyl-acylarrierprotein-0 [oryzae_c] + 0.01 oryzae_rxn05344_oryzae_c0_oryzae_c upper bound [fraction_reaction] → CO20 [oryzae_c] + 3-oxohexadecanoyl-acp0 [oryzae_c] + ACP0 [oryzae_c]
   Genes: oryzae_NC_016616_1_1687961_1689478 or oryzae_NC_016616_1_2188795_2187230 or oryzae_NC_016616_1_2605462_2606418 or oryzae_NC_016616_1_2608588_2609817 or oryzae_NC_016616_1_2983166_2981532 or oryzae_NC_016616_1_323658_322048 or oryzae_NC_016616_1_3448356_3446692 or oryzae_NC_016616_1_638917_637235

7. (3R)-3-Hydroxypalmitoyl-[acyl-carrier-protein]:NADP+ oxidoreductase, EC 2.3.1.86
   NADP0 [oryzae_c] + R-3-hydroxypalmitoyl-acylarrierprotein-0 [oryzae_c] + 0.01 oryzae__3OAR160_oryzae_c upper bound [fraction_reaction] ⇌ H+0 [oryzae_c] + NADPH0 [oryzae_c] + 3-oxohexadecanoyl-acp0 [oryzae_c] + 0.01 oryzae__3OAR160_oryzae_c lower bound [fraction_reaction]
   Genes: oryzae_NC_016616_1_1687961_1689478 or oryzae_NC_016616_1_2188795_2187230 or oryzae_NC_016616_1_2607386_2608138 or oryzae_NC_016616_1_2690080_2690805 or oryzae_NC_016616_1_2983166_2981532 or oryzae_NC_016616_1_323658_322048 or oryzae_NC_016616_1_3448356_3446692 or oryzae_NC_016616_1_638917_637235

8. Dodecanoyl-[acyl-carrier protein]:malonyl-CoA C-acyltransferase(decarboxylating, oxoacyl- and enoyl-reducing), EC 2.3.1.86
   H+0 [oryzae_c] + NADH0 [oryzae_c] + (2E)-Dodecenoyl-[acp]0 [oryzae_c] + 0.01 oryzae_rxn05324_oryzae_c0_oryzae_c lower bound [fraction_reaction] → NAD0 [oryzae_c] + Dodecanoyl-ACP0 [oryzae_c]
   Genes: oryzae_NC_016616_1_1687961_1689478 or oryzae_NC_016616_1_2188795_2187230 or oryzae_NC_016616_1_2339982_2339209 or oryzae_NC_016616_1_2983166_2981532 or oryzae_NC_016616_1_323658_322048 or oryzae_NC_016616_1_3243059_3243808 or oryzae_NC_016616_1_3448356_3446692 or oryzae_NC_016616_1_638917_637235

9. dodecanoyl-[acyl-carrier-protein]:malonyl-[acyl-carrier-protein] C-acyltransferase (decarboxylating), EC 2.3.1.86
   H+0 [oryzae_c] + Dodecanoyl-ACP0 [oryzae_c] + Malonyl-acylarrierprotein-0 [oryzae_c] + 0.01 oryzae_rxn05345_oryzae_c0_oryzae_c upper bound [fraction_reaction] → CO20 [oryzae_c] + 3-oxotetradecanoyl-acp0 [oryzae_c] + ACP0 [oryzae_c]
   Genes: oryzae_NC_016616_1_1687961_1689478 or oryzae_NC_016616_1_2188795_2187230 or oryzae_NC_016616_1_2605462_2606418 or oryzae_NC_016616_1_2608588_2609817 or oryzae_NC_016616_1_2983166_2981532 or oryzae_NC_016616_1_323658_322048 or oryzae_NC_016616_1_3448356_3446692 or oryzae_NC_016616_1_638917_637235

10. (3R)-3-Hydroxytetradecanoyl-[acyl-carrier-protein]:NADP+ oxidoreductase, EC 2.3.1.86
   NADP0 [oryzae_c] + (R)-3-Hydroxytetradecanoyl-[acylarrier-protein]0 [oryzae_c] + 0.01 oryzae__3OAR140_oryzae_c upper bound [fraction_reaction] ⇌ H+0 [oryzae_c] + NADPH0 [oryzae_c] + 3-oxotetradecanoyl-acp0 [oryzae_c] + 0.01 oryzae__3OAR140_oryzae_c lower bound [fraction_reaction]
   Genes: oryzae_NC_016616_1_1687961_1689478 or oryzae_NC_016616_1_2188795_2187230 or oryzae_NC_016616_1_2607386_2608138 or oryzae_NC_016616_1_2690080_2690805 or oryzae_NC_016616_1_2983166_2981532 or oryzae_NC_016616_1_323658_322048 or oryzae_NC_016616_1_3448356_3446692 or oryzae_NC_016616_1_638917_637235

11. Octanoyl-[acyl-carrier protein]:malonyl-CoA C-acyltransferase(decarboxylating, oxoacyl- and enoyl-reducing), EC 2.3.1.86
   H+0 [oryzae_c] + NADH0 [oryzae_c] + (2E)-Octenoyl-[acp]0 [oryzae_c] + 0.01 oryzae_rxn05325_oryzae_c0_oryzae_c lower bound [fraction_reaction] → NAD0 [oryzae_c] + Octanoyl-ACP0 [oryzae_c]
   Genes: oryzae_NC_016616_1_1687961_1689478 or oryzae_NC_016616_1_2188795_2187230 or oryzae_NC_016616_1_2339982_2339209 or oryzae_NC_016616_1_2983166_2981532 or oryzae_NC_016616_1_323658_322048 or oryzae_NC_016616_1_3243059_3243808 or oryzae_NC_016616_1_3448356_3446692 or oryzae_NC_016616_1_638917_637235

12. Octanoyl-[acyl-carrier protein]:malonyl-[acyl-carrier-protein] C-acyltransferase (decarboxylating), EC 2.3.1.86
   H+0 [oryzae_c] + Octanoyl-ACP0 [oryzae_c] + Malonyl-acylarrierprotein-0 [oryzae_c] + 0.01 oryzae_rxn05343_oryzae_c0_oryzae_c upper bound [fraction_reaction] → CO20 [oryzae_c] + 3-oxodecanoyl-acp0 [oryzae_c] + ACP0 [oryzae_c]
   Genes: oryzae_NC_016616_1_1687961_1689478 or oryzae_NC_016616_1_2188795_2187230 or oryzae_NC_016616_1_2605462_2606418 or oryzae_NC_016616_1_2608588_2609817 or oryzae_NC_016616_1_2983166_2981532 or oryzae_NC_016616_1_323658_322048 or oryzae_NC_016616_1_3448356_3446692 or oryzae_NC_016616_1_638917_637235

13. (3R)-3-Hydroxydecanoyl-[acyl-carrier-protein]:NADP+ oxidoreductase, EC 2.3.1.86
   H+0 [oryzae_c] + NADPH0 [oryzae_c] + 3-oxodecanoyl-acp0 [oryzae_c] + 0.01 oryzae__3OAR100_oryzae_c lower bound [fraction_reaction] → NADP0 [oryzae_c] + (R)-3-Hydroxydecanoyl-[acylarrier protein]0 [oryzae_c]
   Genes: oryzae_NC_016616_1_1687961_1689478 or oryzae_NC_016616_1_2188795_2187230 or oryzae_NC_016616_1_2607386_2608138 or oryzae_NC_016616_1_2690080_2690805 or oryzae_NC_016616_1_2983166_2981532 or oryzae_NC_016616_1_323658_322048 or oryzae_NC_016616_1_3448356_3446692 or oryzae_NC_016616_1_638917_637235

14. (3R)-3-Hydroxybutanoyl-[acyl-carrier-protein] hydro-lyase, EC 2.3.1.86
   (R)-3-Hydroxydecanoyl-[acylarrier protein]0 [oryzae_c] + 0.01 oryzae__3HAD100_oryzae_c upper bound [fraction_reaction] ⇌ H2O0 [oryzae_c] + (2E)-Decenoyl-[acp]0 [oryzae_c] + 0.01 oryzae__3HAD100_oryzae_c lower bound [fraction_reaction]
   Genes: oryzae_NC_016616_1_1687961_1689478 or oryzae_NC_016616_1_2188795_2187230 or oryzae_NC_016616_1_2835412_2834942 or oryzae_NC_016616_1_2983166_2981532 or oryzae_NC_016616_1_323658_322048 or oryzae_NC_016616_1_3448356_3446692 or oryzae_NC_016616_1_638917_637235

15. (3R)-3-Hydroxybutanoyl-[acyl-carrier-protein] hydro-lyase, EC 2.3.1.86
   D-3-Hydroxyhexanoyl-[acp]0 [oryzae_c] + 0.01 oryzae__3HAD60_oryzae_c upper bound [fraction_reaction] ⇌ H2O0 [oryzae_c] + (2E)-Hexenoyl-[acp]0 [oryzae_c] + 0.01 oryzae__3HAD60_oryzae_c lower bound [fraction_reaction]
   Genes: oryzae_NC_016616_1_1687961_1689478 or oryzae_NC_016616_1_2188795_2187230 or oryzae_NC_016616_1_2835412_2834942 or oryzae_NC_016616_1_2983166_2981532 or oryzae_NC_016616_1_323658_322048 or oryzae_NC_016616_1_3448356_3446692 or oryzae_NC_016616_1_638917_637235

16. (3R)-3-Hydroxypalmitoyl-[acyl-carrier-protein] hydro-lyase, EC 2.3.1.86
   R-3-hydroxypalmitoyl-acylarrierprotein-0 [oryzae_c] + 0.01 oryzae__3HAD160_oryzae_c upper bound [fraction_reaction] ⇌ H2O0 [oryzae_c] + (2E)-Hexadecenoyl-[acp]0 [oryzae_c] + 0.01 oryzae__3HAD160_oryzae_c lower bound [fraction_reaction]
   Genes: oryzae_NC_016616_1_1687961_1689478 or oryzae_NC_016616_1_2188795_2187230 or oryzae_NC_016616_1_2835412_2834942 or oryzae_NC_016616_1_2983166_2981532 or oryzae_NC_016616_1_323658_322048 or oryzae_NC_016616_1_3448356_3446692 or oryzae_NC_016616_1_638917_637235

17. (3R)-3-Hydroxypalmitoyl-[acyl-carrier-protein] hydro-lyase, EC 2.3.1.86
   (R)-3-Hydroxytetradecanoyl-[acylarrier-protein]0 [oryzae_c] + 0.01 oryzae__3HAD140_oryzae_c upper bound [fraction_reaction] ⇌ H2O0 [oryzae_c] + (2E)-Tetradecenoyl-[acp]0 [oryzae_c] + 0.01 oryzae__3HAD140_oryzae_c lower bound [fraction_reaction]
   Genes: oryzae_NC_016616_1_1687961_1689478 or oryzae_NC_016616_1_2188795_2187230 or oryzae_NC_016616_1_2835412_2834942 or oryzae_NC_016616_1_2983166_2981532 or oryzae_NC_016616_1_323658_322048 or oryzae_NC_016616_1_3448356_3446692 or oryzae_NC_016616_1_638917_637235

18. (3R)-3-Hydroxypalmitoyl-[acyl-carrier protein] hydro-lyase, EC 4.2.1.59, 4.2.1.58, 4.2.1.60, 4.2.1.61
   R-3-hydroxypalmitoyl-acylarrierprotein-0 [oryzae_c] + 0.01 oryzae_rxn06698_oryzae_c0_oryzae_c upper bound [fraction_reaction] ⇌ H2O0 [oryzae_c] + 2-Hexadecenoyl-[acylarrier protein]0 [oryzae_c] + 0.01 oryzae_rxn06698_oryzae_c0_oryzae_c lower bound [fraction_reaction]
   Genes: oryzae_NC_016616_1_2835412_2834942

19. 3-hydroxyacyl-[acyl-carrier-protein] dehydratase (n-C4:0), EC 4.2.1.59, 4.2.1.58, 4.2.1.60, 4.2.1.61
   (R)-3-Hydroxyacyl-[acylarrier protein]0 [oryzae_c] + 0.01 oryzae_rxn07981_oryzae_c0_oryzae_c upper bound [fraction_reaction] ⇌ H2O0 [oryzae_c] + But-2-enoyl-[acylarrier protein]0 [oryzae_c] + 0.01 oryzae_rxn07981_oryzae_c0_oryzae_c lower bound [fraction_reaction]
   Genes: oryzae_NC_016616_1_2835412_2834942

20. trans hexadecenoyl-[acp] reductase, EC 1.3.1.9
   H+0 [oryzae_c] + NADH0 [oryzae_c] + (2E)-Hexadecenoyl-[acp]0 [oryzae_c] + 0.01 oryzae_rxn08392_oryzae_c0_oryzae_c upper bound [fraction_reaction] → NAD0 [oryzae_c] + Palmitoyl-ACP0 [oryzae_c]
   Genes: oryzae_NC_016616_1_2339982_2339209 or oryzae_NC_016616_1_3243059_3243808

21. 3-oxoacyl-[acyl-carrier-protein] synthase (n-C18:0), EC 2.3.1.179, 2.3.1.41
   H+0 [oryzae_c] + Malonyl-acylarrierprotein-0 [oryzae_c] + Palmitoyl-ACP0 [oryzae_c] + 0.01 oryzae_rxn08001_oryzae_c0_oryzae_c upper bound [fraction_reaction] → CO20 [oryzae_c] + ACP0 [oryzae_c] + 3-Oxooctadecanoyl-[acylarrier protein]0 [oryzae_c]
   Genes: oryzae_NC_016616_1_2608588_2609817

22. 3-oxoacyl-[acyl-carrier-protein] reductase (n-C18:0), EC 1.1.1.100
   H+0 [oryzae_c] + NADPH0 [oryzae_c] + 3-Oxooctadecanoyl-[acylarrier protein]0 [oryzae_c] + 0.01 oryzae_rxn07992_oryzae_c0_oryzae_c upper bound [fraction_reaction] ⇌ NADP0 [oryzae_c] + R-3-Hydroxyoctadecanoyl-acylarrierprotein-0 [oryzae_c] + 0.01 oryzae_rxn07992_oryzae_c0_oryzae_c lower bound [fraction_reaction]
   Genes: oryzae_NC_016616_1_2607386_2608138 or oryzae_NC_016616_1_2690080_2690805

23. (3R)-3-Hydroxybutanoyl-[acyl-carrier protein]:NADP+ oxidoreductase, EC 2.3.1.86
   NADP0 [oryzae_c] + (R)-3-Hydroxybutanoyl-[acylarrier protein]0 [oryzae_c] + 0.01 oryzae__3OAR40_1_oryzae_c upper bound [fraction_reaction] ⇌ H+0 [oryzae_c] + NADPH0 [oryzae_c] + Acetoacetyl-ACP0 [oryzae_c] + 0.01 oryzae__3OAR40_1_oryzae_c lower bound [fraction_reaction]
   Genes: oryzae_NC_016616_1_1687961_1689478 or oryzae_NC_016616_1_2188795_2187230 or oryzae_NC_016616_1_2607386_2608138 or oryzae_NC_016616_1_2690080_2690805 or oryzae_NC_016616_1_2983166_2981532 or oryzae_NC_016616_1_323658_322048 or oryzae_NC_016616_1_3448356_3446692 or oryzae_NC_016616_1_638917_637235

24. Hexanoyl-[acyl-carrier protein]:malonyl-CoA C-acyltransferase(decarboxylating, oxoacyl- and enoyl-reducing), EC 2.3.1.86
   H+0 [oryzae_c] + NADH0 [oryzae_c] + (2E)-Hexenoyl-[acp]0 [oryzae_c] + 0.01 oryzae_rxn05326_oryzae_c0_oryzae_c lower bound [fraction_reaction] → NAD0 [oryzae_c] + Hexanoyl-ACP0 [oryzae_c]
   Genes: oryzae_NC_016616_1_1687961_1689478 or oryzae_NC_016616_1_2188795_2187230 or oryzae_NC_016616_1_2339982_2339209 or oryzae_NC_016616_1_2983166_2981532 or oryzae_NC_016616_1_323658_322048 or oryzae_NC_016616_1_3243059_3243808 or oryzae_NC_016616_1_3448356_3446692 or oryzae_NC_016616_1_638917_637235

25. hexanoyl-[acyl-carrier protein]:malonyl-[acyl-carrier-protein] C-acyltransferase (decarboxylating), EC 2.3.1.86
   H+0 [oryzae_c] + Hexanoyl-ACP0 [oryzae_c] + Malonyl-acylarrierprotein-0 [oryzae_c] + 0.01 oryzae_rxn05350_oryzae_c0_oryzae_c upper bound [fraction_reaction] → CO20 [oryzae_c] + 3-oxooctanoyl-acp0 [oryzae_c] + ACP0 [oryzae_c]
   Genes: oryzae_NC_016616_1_1687961_1689478 or oryzae_NC_016616_1_2188795_2187230 or oryzae_NC_016616_1_2605462_2606418 or oryzae_NC_016616_1_2608588_2609817 or oryzae_NC_016616_1_2983166_2981532 or oryzae_NC_016616_1_323658_322048 or oryzae_NC_016616_1_3448356_3446692 or oryzae_NC_016616_1_638917_637235

26. (3R)-3-Hydroxyoctanoyl-[acyl-carrier-protein]:NADP+ oxidoreductase, EC 2.3.1.86
   NADP0 [oryzae_c] + (R)-3-Hydroxyoctanoyl-[acylarrier protein]0 [oryzae_c] + 0.01 oryzae__3OAR80_oryzae_c upper bound [fraction_reaction] ⇌ H+0 [oryzae_c] + NADPH0 [oryzae_c] + 3-oxooctanoyl-acp0 [oryzae_c] + 0.01 oryzae__3OAR80_oryzae_c lower bound [fraction_reaction]
   Genes: oryzae_NC_016616_1_1687961_1689478 or oryzae_NC_016616_1_2188795_2187230 or oryzae_NC_016616_1_2607386_2608138 or oryzae_NC_016616_1_2690080_2690805 or oryzae_NC_016616_1_2983166_2981532 or oryzae_NC_016616_1_323658_322048 or oryzae_NC_016616_1_3448356_3446692 or oryzae_NC_016616_1_638917_637235

27. Decanoyl-[acyl-carrier protein]:malonyl-CoA C-acyltransferase(decarboxylating, oxoacyl- and enoyl-reducing), EC 2.3.1.86
   H+0 [oryzae_c] + NADH0 [oryzae_c] + (2E)-Decenoyl-[acp]0 [oryzae_c] + 0.01 oryzae_rxn05327_oryzae_c0_oryzae_c lower bound [fraction_reaction] → NAD0 [oryzae_c] + Decanoyl-ACP0 [oryzae_c]
   Genes: oryzae_NC_016616_1_1687961_1689478 or oryzae_NC_016616_1_2188795_2187230 or oryzae_NC_016616_1_2339982_2339209 or oryzae_NC_016616_1_2983166_2981532 or oryzae_NC_016616_1_323658_322048 or oryzae_NC_016616_1_3243059_3243808 or oryzae_NC_016616_1_3448356_3446692 or oryzae_NC_016616_1_638917_637235

28. Decanoyl-[acyl-carrier protein]:malonyl-[acyl-carrier-protein] C-acyltransferase (decarboxylating), EC 2.3.1.86
   H+0 [oryzae_c] + Decanoyl-ACP0 [oryzae_c] + Malonyl-acylarrierprotein-0 [oryzae_c] + 0.01 oryzae_rxn05348_oryzae_c0_oryzae_c upper bound [fraction_reaction] → CO20 [oryzae_c] + 3-oxododecanoyl-acp0 [oryzae_c] + ACP0 [oryzae_c]
   Genes: oryzae_NC_016616_1_1687961_1689478 or oryzae_NC_016616_1_2188795_2187230 or oryzae_NC_016616_1_2605462_2606418 or oryzae_NC_016616_1_2608588_2609817 or oryzae_NC_016616_1_2983166_2981532 or oryzae_NC_016616_1_323658_322048 or oryzae_NC_016616_1_3448356_3446692 or oryzae_NC_016616_1_638917_637235

29. (3R)-3-Hydroxydodecanoyl-[acyl-carrier-protein]:NADP+ oxidoreductase, EC 2.3.1.86
   NADP0 [oryzae_c] + D-3-Hydroxydodecanoyl-[acp]0 [oryzae_c] + 0.01 oryzae__3OAR120_oryzae_c upper bound [fraction_reaction] ⇌ H+0 [oryzae_c] + NADPH0 [oryzae_c] + 3-oxododecanoyl-acp0 [oryzae_c] + 0.01 oryzae__3OAR120_oryzae_c lower bound [fraction_reaction]
   Genes: oryzae_NC_016616_1_1687961_1689478 or oryzae_NC_016616_1_2188795_2187230 or oryzae_NC_016616_1_2607386_2608138 or oryzae_NC_016616_1_2690080_2690805 or oryzae_NC_016616_1_2983166_2981532 or oryzae_NC_016616_1_323658_322048 or oryzae_NC_016616_1_3448356_3446692 or oryzae_NC_016616_1_638917_637235

30. Acyl-[acyl-carrier-protein]:malonyl-[acyl-carrier-protein] C-acyltransferase (decarboxylating), EC 2.3.1.86
   H+0 [oryzae_c] + Malonyl-acylarrierprotein-0 [oryzae_c] + Acetyl-ACP0 [oryzae_c] + 0.01 oryzae_KAS14_oryzae_c upper bound [fraction_reaction] → CO20 [oryzae_c] + Acetoacetyl-ACP0 [oryzae_c] + ACP0 [oryzae_c]
   Genes: oryzae_NC_016616_1_1687961_1689478 or oryzae_NC_016616_1_2188795_2187230 or oryzae_NC_016616_1_2605462_2606418 or oryzae_NC_016616_1_2608588_2609817 or oryzae_NC_016616_1_2983166_2981532 or oryzae_NC_016616_1_323658_322048 or oryzae_NC_016616_1_3448356_3446692 or oryzae_NC_016616_1_638917_637235

31. R07765, EC 1.3.1.9
   H+0 [oryzae_c] + NADH0 [oryzae_c] + (2E)-Octadecenoyl-[acp]0 [oryzae_c] + 0.01 oryzae_rxn07579_oryzae_c0_oryzae_c upper bound [fraction_reaction] → NAD0 [oryzae_c] + Stearoyl-[acylarrier protein]0 [oryzae_c]
   Genes: oryzae_NC_016616_1_2339982_2339209 or oryzae_NC_016616_1_3243059_3243808

32. enoyl-[acyl-carrier-protein] reductase (NADH) (n-C12:1), EC 1.3.1.9
   H+0 [oryzae_c] + NADH0 [oryzae_c] + trans-3is-5-dodecenoyl-[acylarrier protein]0 [oryzae_c] + 0.01 oryzae_rxn08386_oryzae_c0_oryzae_c upper bound [fraction_reaction] ⇌ NAD0 [oryzae_c] + cis-dodec-5-enoyl-[acylarrier protein]0 [oryzae_c] + 0.01 oryzae_rxn08386_oryzae_c0_oryzae_c lower bound [fraction_reaction]
   Genes: oryzae_NC_016616_1_2339982_2339209 or oryzae_NC_016616_1_3243059_3243808

33. 3-oxoacyl-[acyl-carrier-protein] synthase (n-C14:1), EC 2.3.1.179, 2.3.1.41
   H+0 [oryzae_c] + Malonyl-acylarrierprotein-0 [oryzae_c] + cis-dodec-5-enoyl-[acylarrier protein]0 [oryzae_c] + 0.01 oryzae_rxn07998_oryzae_c0_oryzae_c upper bound [fraction_reaction] → CO20 [oryzae_c] + ACP0 [oryzae_c] + 3-oxois-myristol-7-eoyl-[acylarrier protein]0 [oryzae_c]
   Genes: oryzae_NC_016616_1_2608588_2609817

34. 3-oxoacyl-[acyl-carrier-protein] reductase (n-C14:1), EC 1.1.1.100
   H+0 [oryzae_c] + NADPH0 [oryzae_c] + 3-oxois-myristol-7-eoyl-[acylarrier protein]0 [oryzae_c] + 0.01 oryzae_rxn07989_oryzae_c0_oryzae_c upper bound [fraction_reaction] ⇌ NADP0 [oryzae_c] + (R)-3-hydroxyis-myristol-7-eoyl-[acylarrier protein]0 [oryzae_c] + 0.01 oryzae_rxn07989_oryzae_c0_oryzae_c lower bound [fraction_reaction]
   Genes: oryzae_NC_016616_1_2607386_2608138 or oryzae_NC_016616_1_2690080_2690805

35. 3-hydroxyacyl-[acyl-carrier-protein] dehydratase (n-C14:1), EC 4.2.1.59, 4.2.1.58, 4.2.1.60, 4.2.1.61
   (R)-3-hydroxyis-myristol-7-eoyl-[acylarrier protein]0 [oryzae_c] + 0.01 oryzae_rxn07977_oryzae_c0_oryzae_c upper bound [fraction_reaction] → H2O0 [oryzae_c] + trans-3is-7-myristoleoyl-[acylarrier protein]0 [oryzae_c]
   Genes: oryzae_NC_016616_1_2835412_2834942

36. enoyl-[acyl-carrier-protein] reductase (NADH) (n-C14:1), EC 1.3.1.9
   H+0 [oryzae_c] + NADH0 [oryzae_c] + trans-3is-7-myristoleoyl-[acylarrier protein]0 [oryzae_c] + 0.01 oryzae_rxn08390_oryzae_c0_oryzae_c upper bound [fraction_reaction] ⇌ NAD0 [oryzae_c] + Tetradecenoyl-ACP0 [oryzae_c] + 0.01 oryzae_rxn08390_oryzae_c0_oryzae_c lower bound [fraction_reaction]
   Genes: oryzae_NC_016616_1_2339982_2339209 or oryzae_NC_016616_1_3243059_3243808

37. 3-oxoacyl-[acyl-carrier-protein] synthase (n-C16:1), EC 2.3.1.179, 2.3.1.41
   H+0 [oryzae_c] + Malonyl-acylarrierprotein-0 [oryzae_c] + Tetradecenoyl-ACP0 [oryzae_c] + 0.01 oryzae_rxn08000_oryzae_c0_oryzae_c upper bound [fraction_reaction] → CO20 [oryzae_c] + ACP0 [oryzae_c] + 3-oxois-palm-9-eoyl-[acylarrier protein]0 [oryzae_c]
   Genes: oryzae_NC_016616_1_2608588_2609817

38. 3-oxoacyl-[acyl-carrier-protein] reductase (n-C16:1), EC 1.1.1.100
   H+0 [oryzae_c] + NADPH0 [oryzae_c] + 3-oxois-palm-9-eoyl-[acylarrier protein]0 [oryzae_c] + 0.01 oryzae_rxn07991_oryzae_c0_oryzae_c upper bound [fraction_reaction] ⇌ NADP0 [oryzae_c] + (R)-3-hydroxyis-palm-9-eoyl-[acylarrier protein]0 [oryzae_c] + 0.01 oryzae_rxn07991_oryzae_c0_oryzae_c lower bound [fraction_reaction]
   Genes: oryzae_NC_016616_1_2607386_2608138 or oryzae_NC_016616_1_2690080_2690805

39. 3-hydroxyacyl-[acyl-carrier-protein] dehydratase (n-C16:1), EC 4.2.1.59, 4.2.1.58, 4.2.1.60, 4.2.1.61
   (R)-3-hydroxyis-palm-9-eoyl-[acylarrier protein]0 [oryzae_c] + 0.01 oryzae_rxn07978_oryzae_c0_oryzae_c upper bound [fraction_reaction] → H2O0 [oryzae_c] + trans-3is-9-palmitoleoyl-[acylarrier protein]0 [oryzae_c]
   Genes: oryzae_NC_016616_1_2835412_2834942

40. enoyl-[acyl-carrier-protein] reductase (NADH) (n-C16:1), EC 1.3.1.9
   H+0 [oryzae_c] + NADH0 [oryzae_c] + trans-3is-9-palmitoleoyl-[acylarrier protein]0 [oryzae_c] + 0.01 oryzae_rxn08394_oryzae_c0_oryzae_c upper bound [fraction_reaction] ⇌ NAD0 [oryzae_c] + Hexadecenoyl-ACP0 [oryzae_c] + 0.01 oryzae_rxn08394_oryzae_c0_oryzae_c lower bound [fraction_reaction]
   Genes: oryzae_NC_016616_1_2339982_2339209 or oryzae_NC_016616_1_3243059_3243808

41. 3-oxoacyl-[acyl-carrier-protein] synthase (n-C18:1), EC 2.3.1.179, 2.3.1.41
   H+0 [oryzae_c] + Malonyl-acylarrierprotein-0 [oryzae_c] + Hexadecenoyl-ACP0 [oryzae_c] + 0.01 oryzae_rxn08002_oryzae_c0_oryzae_c upper bound [fraction_reaction] → CO20 [oryzae_c] + ACP0 [oryzae_c] + 3-oxois-vacc-11-enoyl-[acylarrier protein]0 [oryzae_c]
   Genes: oryzae_NC_016616_1_2608588_2609817

42. 3-oxoacyl-[acyl-carrier-protein] reductase (n-C18:1), EC 1.1.1.100
   H+0 [oryzae_c] + NADPH0 [oryzae_c] + 3-oxois-vacc-11-enoyl-[acylarrier protein]0 [oryzae_c] + 0.01 oryzae_rxn07993_oryzae_c0_oryzae_c upper bound [fraction_reaction] ⇌ NADP0 [oryzae_c] + (R)-3-hydroxyis-vacc-11-enoyl-[acylarrier protein]0 [oryzae_c] + 0.01 oryzae_rxn07993_oryzae_c0_oryzae_c lower bound [fraction_reaction]
   Genes: oryzae_NC_016616_1_2607386_2608138 or oryzae_NC_016616_1_2690080_2690805

43. 3-hydroxyacyl-[acyl-carrier-protein] dehydratase (n-C18:1), EC 4.2.1.59, 4.2.1.58, 4.2.1.60, 4.2.1.61
   (R)-3-hydroxyis-vacc-11-enoyl-[acylarrier protein]0 [oryzae_c] + 0.01 oryzae_rxn07980_oryzae_c0_oryzae_c upper bound [fraction_reaction] → H2O0 [oryzae_c] + trans-3is-11-vacceoyl-[acylarrier protein]0 [oryzae_c]
   Genes: oryzae_NC_016616_1_2835412_2834942

44. enoyl-[acyl-carrier-protein] reductase (NADH) (n-C18:1), EC 1.3.1.9
   H+0 [oryzae_c] + NADH0 [oryzae_c] + trans-3is-11-vacceoyl-[acylarrier protein]0 [oryzae_c] + 0.01 oryzae_rxn08398_oryzae_c0_oryzae_c upper bound [fraction_reaction] ⇌ NAD0 [oryzae_c] + Octadecenoyl-ACP0 [oryzae_c] + 0.01 oryzae_rxn08398_oryzae_c0_oryzae_c lower bound [fraction_reaction]
   Genes: oryzae_NC_016616_1_2339982_2339209 or oryzae_NC_016616_1_3243059_3243808

45. 3-oxoacyl-[acyl-carrier-protein] reductase (n-C12:1), EC 1.1.1.100
   H+0 [oryzae_c] + NADPH0 [oryzae_c] + 3-oxois-dodec-5-enoyl-[acylarrier protein]0 [oryzae_c] + 0.01 oryzae_rxn07987_oryzae_c0_oryzae_c upper bound [fraction_reaction] ⇌ NADP0 [oryzae_c] + (R)-3-hydroxyis-dodec-5-enoyl-[acylarrier protein]0 [oryzae_c] + 0.01 oryzae_rxn07987_oryzae_c0_oryzae_c lower bound [fraction_reaction]
   Genes: oryzae_NC_016616_1_2607386_2608138 or oryzae_NC_016616_1_2690080_2690805

46. 3-hydroxyacyl-[acyl-carrier-protein] dehydratase (n-C12:1), EC 4.2.1.59, 4.2.1.58, 4.2.1.60, 4.2.1.61
   (R)-3-hydroxyis-dodec-5-enoyl-[acylarrier protein]0 [oryzae_c] + 0.01 oryzae_rxn07976_oryzae_c0_oryzae_c upper bound [fraction_reaction] → H2O0 [oryzae_c] + trans-3is-5-dodecenoyl-[acylarrier protein]0 [oryzae_c]
   Genes: oryzae_NC_016616_1_2835412_2834942

47. 3-oxoacyl-[acyl-carrier-protein] synthase (n-C12:1), EC 2.3.1.179, 2.3.1.41
   H+0 [oryzae_c] + Malonyl-acylarrierprotein-0 [oryzae_c] + cis-dec-3-enoyl-[acylarrier protein]0 [oryzae_c] + 0.01 oryzae_rxn07997_oryzae_c0_oryzae_c upper bound [fraction_reaction] → CO20 [oryzae_c] + ACP0 [oryzae_c] + 3-oxois-dodec-5-enoyl-[acylarrier protein]0 [oryzae_c]
   Genes: oryzae_NC_016616_1_2608588_2609817

48. acyl-CoA oxidase, EC 1.3.3.6
   H+0 [oryzae_c] + O20 [oryzae_c] + strcoa0 [oryzae_c] + 0.01 oryzae_rxn09475_oryzae_c0_oryzae_c upper bound [fraction_reaction] → H2O20 [oryzae_c] + (2E)-Octadecenoyl-CoA0 [oryzae_c]
   Genes: oryzae_NC_016616_1_3610191_3611357

49. MALONYL-ACPDECARBOX-RXN.d, EC 2.3.1.179, 2.3.1.41
   H+0 [oryzae_c] + Malonyl-acylarrierprotein-0 [oryzae_c] + 0.01 oryzae_rxn27984_oryzae_c0_oryzae_c upper bound [fraction_reaction] → CO20 [oryzae_c] + Acetyl-ACP0 [oryzae_c]
   Genes: oryzae_NC_016616_1_2608588_2609817

50. (3R)-3-Hydroxybutanoyl-[acyl-carrier-protein] hydro-lyase, EC 2.3.1.86
   (R)-3-Hydroxyoctanoyl-[acylarrier protein]0 [oryzae_c] + 0.01 oryzae__3HAD80_oryzae_c upper bound [fraction_reaction] → H2O0 [oryzae_c] + (2E)-Octenoyl-[acp]0 [oryzae_c]
   Genes: oryzae_NC_016616_1_1687961_1689478 or oryzae_NC_016616_1_2188795_2187230 or oryzae_NC_016616_1_2835412_2834942 or oryzae_NC_016616_1_2983166_2981532 or oryzae_NC_016616_1_323658_322048 or oryzae_NC_016616_1_3448356_3446692 or oryzae_NC_016616_1_638917_637235

51. acyl-CoA oxidase, EC 1.3.3.6
   O20 [oryzae_c] + Palmitoyl-CoA0 [oryzae_c] + 0.01 oryzae_rxn09476_oryzae_c0_oryzae_c upper bound [fraction_reaction] → H2O20 [oryzae_c] + (2E)-Hexadecenoyl-CoA0 [oryzae_c]
   Genes: oryzae_NC_016616_1_3610191_3611357

52. acyl-CoA oxidase, EC 1.3.3.6
   O20 [oryzae_c] + Myristoyl-CoA0 [oryzae_c] + 0.01 oryzae_rxn09477_oryzae_c0_oryzae_c upper bound [fraction_reaction] → H2O20 [oryzae_c] + (2E)-Tetradecenoyl-CoA0 [oryzae_c]
   Genes: oryzae_NC_016616_1_3610191_3611357

53. acyl-CoA oxidase, EC 1.3.3.6
   O20 [oryzae_c] + Lauroyl-CoA0 [oryzae_c] + 0.01 oryzae_rxn09478_oryzae_c0_oryzae_c upper bound [fraction_reaction] → H2O20 [oryzae_c] + (2E)-Dodecenoyl-CoA0 [oryzae_c]
   Genes: oryzae_NC_016616_1_3610191_3611357

54. acyl-CoA oxidase, EC 1.3.3.6
   O20 [oryzae_c] + Decanoyl-CoA0 [oryzae_c] + 0.01 oryzae_rxn09479_oryzae_c0_oryzae_c upper bound [fraction_reaction] → H2O20 [oryzae_c] + (2E)-Decenoyl-CoA0 [oryzae_c]
   Genes: oryzae_NC_016616_1_3610191_3611357

Subsystem: (5Z)-dodecenoate biosynthesis II